SRR9220536.asm1 (Gibbons-Lab/2021_microbiome_course_data): Energy Metabolism
Organism: an organism or community that the file does not name
7 reactions and 15 genes.
The model file names no subsystems; reactions are grouped by the subsystem or pathway that their identifiers have in BiGG, VMH, KEGG or MetaCyc, so a group may be only a fragment of its pathway.

1. Cytochrome-c oxidase (2 protons translocated) periplasm (CYOO2pp), EC 1.9.3.1
   2 Ferrocytochrome C [cytosol] + 4 H+ [cytosol] + 0.5 O2 [cytosol] -> 2 Ferricytochrome c [cytosol] + H2O [cytosol] + 2 H+ [periplasm]
   Genes: k141_192_62 and k141_192_63

2. Cytochrome b Cytochrome c electron transfer (CYTBCYTC)
   Ferricytochrome c + Ferrocytochrome c C42H53FeN8O6S2 <-> Ferricytochrome b + Ferrocytochrome C  (cytosol)
   Genes: k141_211_9

3. Cytochrome b Menaquinone oxidoreductase (CYTBMQOR2pp)
   2 Ferricytochrome b [cytosol] + Menaquinol 8 [cytosol] -> 2 Ferrocytochrome c C42H53FeN8O6S2 [cytosol] + 2 H+ [periplasm] + Menaquinone 8 [cytosol]
   Genes: k141_65_59

4. Menaquinone:FAD oxidoreductase (FADMQOR)
   Flavin adenine dinucleotide reduced + Menaquinone 8 -> Flavin adenine dinucleotide oxidized + Menaquinol 8  (cytosol)
   Genes: k141_105_209 or k141_65_87 or k141_65_88

5. Menaquinone cytochrome oxidoreductase (periplasmic) 3 proton translocated / 2e- (CYTMQOR3pp)
   2 Ferricytochrome c [cytosol] + H+ [cytosol] + Menaquinol 8 [cytosol] -> 2 Ferrocytochrome C [cytosol] + 3 H+ [periplasm] + Menaquinone 8 [cytosol]
   Genes: k141_172_26

6. Formate Dehydrogenase (menaquinone-8) (periplasm) 2 protons (FDH5r2pp), EC 1.2.2.1
   Formate [periplasm] + 3 H+ [cytosol] + Menaquinone 8 [cytosol] -> CO2 [periplasm] + 2 H+ [periplasm] + Menaquinol 8 [cytosol]
   Genes: k141_33_21 and k141_33_22

7. Hydrogenase (menaquinone8: 2 protons) (HYD2)
   Hydrogen [cytosol] + 2 H+ [cytosol] + Menaquinone 8 [cytosol] -> 2 H+ [extracellular space] + Menaquinol 8 [cytosol]
   Genes: k141_137_270 and k141_137_271 and k141_137_288 and k141_163_67 and k141_178_96

Genes: k141_192_62, k141_192_63, k141_211_9, k141_65_59, k141_172_26, k141_105_209, k141_65_87, k141_65_88, k141_33_21, k141_33_22, k141_137_270, k141_137_271, k141_137_288, k141_163_67, k141_178_96